One subsystem of Model Exported from COBRA Toolbox (sysbiolux/ISB705MetabolicNetworkModeling), a genome-scale metabolic model of Arabidopsis thaliana: 3 reactions and 2 genes.

1. 2-Isopropylmalate hydro-lyase, EC 4.2.1.33
   (2S)-2-Isopropylmalate <-> 2-Isopropylmaleate + H2O_c  (unknownCompartment3)
   Genes: AT2G43090

2. 3-Isopropylmalate hydro-lyase, EC 4.2.1.33
   (2R,3S)-3-Isopropylmalate <-> 2-Isopropylmaleate + H2O_c  (unknownCompartment3)
   Genes: AT2G43090 or IIL1 [AT4G13430]

3. non enzymatic reaction (spontaneous)
   (2S)-2-Isopropyl-3-oxosuccinate -> 4-Methyl-2-oxopentanoate + CO2_c  (unknownCompartment3)

Genes: AT2G43090, IIL1

Subsystem: Valine, leucine and isoleucine biosynthesis (&quot